One subsystem of AGORA2 Pseudomonas aeruginosa LESB58, a genome-scale metabolic model of Pseudomonas aeruginosa LESB58, version 2.01: 25 reactions and 32 genes.
Reactions are grouped by the subsystem they have in other AGORA2 strains.

1. Delta1-piperideine-2-carboxylate reductase, EC 1.5.1.21
   L-pipecolic acid + NAD+ ⇌ 1-piperideine-2-carboxylate + H+ + NADH  (cytoplasm)
   Genes: PLES_RS20930
   MetaNetX MNXR68120

2. Delta1-piperideine-2-carboxylate reductase, EC 1.5.1.21
   L-pipecolic acid + NADP+ ⇌ 1-piperideine-2-carboxylate + H+ + NADPH  (cytoplasm)
   Genes: PLES_RS20930
   MetaNetX MNXR68119

3. Lysine biosynthesis AAA pathway 2/AcetylCoA to Lysine
   N2-Acetyl-L-aminoadipyl-delta-phosphate + NADPH → N2-Acetyl-L-aminoadipate semialdehyde + NADP+ + phosphate  (cytoplasm)
   Genes: WP_003111187.1 or PLES_RS10085 or PLES_RS09110
   MetaNetX MNXR22677

4. 5-Aminopentanamide amidohydrolase, EC 3.5.1.30
   5-Aminopentanamide + H2O → 5-Aminopentanoate + Ammonium  (cytoplasm)
   Genes: PLES_RS07450 or PLES_RS07450
   MetaNetX MNXR93751

5. 5-aminopentanoate:2-oxoglutarate aminotransferase, EC 2.6.1.48
   5-Aminopentanoate + 2-Oxoglutarate ⇌ L-glutamate + 5-Oxopentanoate  (cytoplasm)
   MetaNetX MNXR30727

6. succinyldiaminopimelate transaminase, EC 2.6.1.17
   2-Oxoglutarate + N-Succinyl-LL-2,6-diaminoheptanedioate ⇌ L-glutamate + N-Succinyl-2-L-amino-6-oxoheptanedioate  (cytoplasm)
   Genes: 557722.4.1423_10.peg
   MetaNetX MNXR32377

7. glutarate-semialdehyde:NAD+ oxidoreductase, EC 1.2.1.20
   H2O + NAD+ + 5-Oxopentanoate ⇌ Glutarate + 2 H+ + NADH  (cytoplasm)
   Genes: PLES_RS01340
   MetaNetX MNXR4009

8. glutaryl-CoA synthetase, EC 6.2.1.6
   ATP + CoA + Glutarate → ADP + glutaryl-CoA(5-) + phosphate  (cytoplasm)

9. N2-(D-1-carboxylethyl)-L-lysine:NADP+ oxidoreductase (L-lysine-forming)
   H2O + Lysopine + NADP+ ⇌ H+ + L-lysine + NADPH + Pyruvate  (cytoplasm)
   Genes: PLES_RS02005 or WP_003084546.1

10. lysine decarboxylase, EC 4.1.1.18
   H+ + L-lysine → 1,5-Diaminopentane + CO2  (cytoplasm)
   Genes: WP_003095365.1 or PLES_RS18130
   MetaNetX MNXR3346

11. Cadaverine aminotranferase
   1,5-Diaminopentane + 2-Oxoglutarate → L-glutamate + H2O + H+ + Piperideine  (cytoplasm)

12. Piperideine dehydrogenase, EC 1.5.1
   2 H2O + NAD+ + Piperideine → 5-Aminopentanoate + H+ + NADH  (cytoplasm)

13. L-lysine:oxygen 6-oxidoreductase (deaminating)
   H2O + L-lysine + O2 → L-allysine + Hydrogen peroxide + Ammonium  (cytoplasm)
   Genes: PLES_RS20850 or WP_012614354.1

14. Lysine racemase
   L-lysine ⇌ D-lysine  (cytoplasm)
   Genes: PLES_RS18580 or PLES_RS10620 or PLES_RS28700

15. D-2,6-Diaminohexanoic acid 5,6-aminomutase
   D-lysine ⇌ 2,5-Diaminohexanoate  (cytoplasm)
   Genes: WP_003093150.1

16. 4-hydroxy-tetrahydrodipicolinate synthase
   L-Aspartate 4-semialdehyde + Pyruvate ⇌ 4-hydroxy-tetrahydrodipicolinate + H2O + H+  (cytoplasm)
   Genes: 557722.4.227.peg or 557722.4.3540.peg or 557722.4.4448.peg or 557722.4.769.peg

17. 4-hydroxy-tetrahydrodipicolinate reductase
   4-hydroxy-tetrahydrodipicolinate + H+ + NADH ⇌ H2O + NAD+ + 2,3,4,5-Tetrahydrodipicolinate  (cytoplasm)
   Genes: 557722.4.5285.peg

18. tetrahydrodipicolinate succinylase, EC 2.3.1.117
   H2O + Succinyl-CoA + 2,3,4,5-Tetrahydrodipicolinate → CoA + N-Succinyl-2-L-amino-6-oxoheptanedioate  (cytoplasm)
   Genes: 557722.4.1371.peg
   MetaNetX MNXR5036

19. N-acetyl-L,L-diaminopimelate deacetylase, EC 3.5.1.47
   H2O + N6-Acetyl-LL-2,6-diaminoheptanedioate ⇌ LL-2,6-Diaminoheptanedioate + Acetate  (cytoplasm)
   Genes: 557722.4.5832_17.peg
   MetaNetX MNXR6536

20. diaminopimelate epimerase, EC 5.1.1.7
   LL-2,6-Diaminoheptanedioate ⇌ meso-2,6-Diaminoheptanedioate  (cytoplasm)
   Genes: WP_003114344.1 or PLES_RS29155
   MetaNetX MNXR1432

21. diaminopimelate decarboxylase, EC 4.1.1.20
   meso-2,6-Diaminoheptanedioate + H+ → CO2 + L-lysine  (cytoplasm)
   Genes: 557722.4.2481_22.peg or 557722.4.5016_22.peg or 557722.4.5149_21.peg
   MetaNetX MNXR1430

22. HMR 6975, EC 2.1.1.43
   S-Adenosyl-L-methionine + Peptidyl-L-lysine → Protein N6-Methyl-L-Lysine + S-Adenosyl-L-homocysteine  (cytoplasm)
   Genes: PLES_RS09830
   Rhea 51739; KEGG R03875

23. S-Adenosyl-L-Methionine:Cytochrome-C-L-Lysine N6-Methyltransferase, EC 2.1.1.43
   Protein N6-Methyl-L-Lysine + S-Adenosyl-L-methionine → Protein N6,N6-dimethyl-L-lysine + S-Adenosyl-L-homocysteine  (cytoplasm)
   Genes: PLES_RS09830
   Rhea 54199; KEGG R04866

24. L-pipecolate oxidase (1.5.3.7)
   L-pipecolic acid + O2 → Hydrogen peroxide + H+ + 1-piperideine-6-carboxylate  (cytoplasm)
   Genes: PLES_RS22125
   MetaNetX MNXR3261

25. succinyl-diaminopimelate desuccinylase, EC 3.5.1.18
   H2O + N-Succinyl-LL-2,6-diaminoheptanedioate → LL-2,6-Diaminoheptanedioate + Succinate  (cytoplasm)
   Genes: 557722.4.4285.peg
   MetaNetX MNXR4792

Genes: PLES_RS20930, 557722.4.5285.peg, 557722.4.227.peg, 557722.4.3540.peg, 557722.4.4448.peg, 557722.4.769.peg, WP_003111187.1, PLES_RS10085, PLES_RS09110, PLES_RS07450, PLES_RS02005, WP_003084546.1, WP_003093150.1, 557722.4.5832_17.peg, 557722.4.2481_22.peg, 557722.4.5016_22.peg, 557722.4.5149_21.peg, WP_003114344.1, PLES_RS29155, PLES_RS09830, PLES_RS22125, WP_003095365.1, PLES_RS18130, PLES_RS20850, WP_012614354.1, PLES_RS18580, PLES_RS10620, PLES_RS28700, PLES_RS01340, 557722.4.4285.peg, 557722.4.1423_10.peg, 557722.4.1371.peg

Subsystem: Lysine metabolism